Cardiolipin Biosynthesis CL(13:0/15:0/a-21:0/a-21:0) (SMP0226069)

Organism: Homo sapiens
Category: Metabolite Pathway / Metabolic

Description:
Cardiolipin (CL) is an important component of the inner mitochondrial membrane where it constitutes about 20% of the total lipid composition. It is essential for the optimal function of numerous enzymes that are involved in mitochondrial energy metabolism (Wikipedia). Cardiolipin biosynthesis occurs mainly in the mitochondria, but there also exists an alternative synthesis route for CDP-diacylglycerol that takes place in the endoplasmic reticulum. This second route may supplement this pathway. All membrane-localized enzymes are coloured dark green in the image. First, dihydroxyacetone phosphate (or glycerone phosphate) from glycolysis is used by the cytosolic enzyme glycerol-3-phosphate dehydrogenase [NAD(+)] to synthesize sn-glycerol 3-phosphate. Second, the mitochondrial outer membrane enzyme glycerol-3-phosphate acyltransferase esterifies an acyl-group to the sn-1 position of sn-glycerol 3-phosphate to form 1-acyl-sn-glycerol 3-phosphate (lysophosphatidic acid or LPA). Third, the enzyme 1-acyl-sn-glycerol-3-phosphate acyltransferase converts LPA into phosphatidic acid (PA or 1,2-diacyl-sn-glycerol 3-phosphate) by esterifying an acyl-group to the sn-2 position of the glycerol backbone. PA is then transferred to the inner mitochondrial membrane to continue cardiolipin synthesis. Fourth, magnesium-dependent phosphatidate cytidylyltransferase catalyzes the conversion of PA into CDP-diacylglycerol. Fifth, CDP-diacylglycerol--glycerol-3-phosphate 3-phosphatidyltransferase synthesizes phosphatidylglycerophosphate (PGP). Sixth, phosphatidylglycerophosphatase and protein-tyrosine phosphatase dephosphorylates PGP to form phosphatidylglycerol (PG). Last, cardiolipin synthase catalyzes the synthesis of cardiolipin by transferring a phosphatidyl group from a second CDP-diacylglycerol to PG. It requires a divalent metal cation cofactor.

Reactions among these elements:
1. Dihydroxyacetone phosphate + NADH => Glycerol 3-phosphate + NAD; catalyst: Glycerol-3-phosphate dehydrogenase [NAD(+)], cytoplasmic (GPD1)

Proteins:
Glycerol-3-phosphate dehydrogenase [NAD(+)], cytoplasmic (GPD1, P21695); 1-Acyl-sn-glycerol-3-phosphate acyltransferase epsilon (AGPAT5, Q9NUQ2); Phosphatidate cytidylyltransferase 2 (CDS2, O95674); CDP-diacylglycerol--glycerol-3-phosphate 3-phosphatidyltransferase, mitochondrial (PGS1, Q32NB8); Phosphatidylglycerophosphatase and protein-tyrosine phosphatase 1 (PTPMT1, Q8WUK0); Cardiolipin synthase (CRLS1, Q9UJA2); Glycerol-3-phosphate acyltransferase

Genes in the diagram:
GPAM

Metabolites:
CDP-DG(a-21:0/a-21:0); Coenzyme A; Cytidine monophosphate; Cytidine triphosphate; Dihydroxyacetone phosphate; Glycerol 3-phosphate; Hydrogen Ion; NAD; NADH; Pentadecanoyl-CoA; PG(16:0/16:0); Phosphate; Pyrophosphate; Tridecanoyl-CoA; Water

References:
PMID 16678169, PMID 21173190, PMID 22409430, PMID 16460752, PMID 24549054, PMID 7772607, PMID 14702039, PMID 17974005